De Novo Triacylglycerol Biosynthesis TG(16:1(9Z)/20:4(8Z,11Z,14Z,17Z)/20:4(8Z,11Z,14Z,17Z)) (SMP0065731, PW066741)

Organism: Mus musculus
Category: Metabolic
Propagated by homology from PW022479

Description
A triglyceride (TG, triacylglycerol, TAG, or triacylglyceride) is an ester derived from glycerol and three fatty acids. Triglycerides are the main constituents of body fat in humans and other animals, as well as vegetable fat. They are also present in the blood to enable the bidirectional transference of adipose fat and blood glucose from the liver, and are a major component of human skin oils (Wikipedia). De novo biosynthesis of triglycerides is also known as the phosphatidic acid pathway, and it is mainly associated with the liver and adipose tissue. All membrane-localized enzymes are coloured dark green in the image. First, dihydroxyacetone phosphate (or glycerone phosphate) from glycolysis is used by the cytosolic enzyme glycerol-3-phosphate dehydrogenase [NAD(+)] to synthesize sn-glycerol 3-phosphate. Second, the mitochondrial outer membrane enzyme glycerol-3-phosphate acyltransferase esterifies an acyl-group to the sn-1 position of sn-glycerol 3-phosphate to form 1-acyl-sn-glycerol 3-phosphate (lysophosphatidic acid or LPA). The next three steps are localized to the endoplasmic reticulum membrane. The enzyme 1-acyl-sn-glycerol-3-phosphate acyltransferase converts LPA into phosphatidic acid (1,2-diacyl-sn-glycerol 3-phosphate) by esterifying an acyl-group to the sn-2 position of the glycerol backbone. Next, magnesium-dependent phosphatidate phosphatase catalyzes the conversion of phosphatidic acid into diacylglycerol. Last, the enzyme diacylglycerol O-acyltransferase synthesizes triacylglycerol from diacylglycerol and a fatty acyl-CoA.

Reactions and transport
1. NADH + Dihydroxyacetone phosphate + Hydrogen Ion => NAD + Glycerol 3-phosphate; catalyst: Glycerol-3-phosphate dehydrogenase [NAD(+)], cytoplasmic (Gpd1)
2. Palmitoleyl-CoA + Glycerol 3-phosphate => Coenzyme A + LPA(16:1(9Z)/0:0); catalyst: Glycerol-3-phosphate acyltransferase 1, mitochondrial (Gpam)
3. Transport: LPA(16:1(9Z)/0:0) [Mitochondrial Outer Membrane] => LPA(16:1(9Z)/0:0) [Endoplasmic Reticulum Membrane]
4. LPA(16:1(9Z)/0:0) + Eicosatetraenoyl-CoA => Coenzyme A + PA(16:1(9Z)/20:4(8Z,11Z,14Z,17Z)); catalyst: 1-acyl-sn-glycerol-3-phosphate acyltransferase beta (Agpat2)
5. Water + PA(16:1(9Z)/20:4(8Z,11Z,14Z,17Z)) => DG(16:1(9Z)/20:4(8Z,11Z,14Z,17Z)/0:0) + Phosphate; catalyst: Phosphatidate phosphatase LPIN1 (Lpin1)
6. DG(16:1(9Z)/20:4(8Z,11Z,14Z,17Z)/0:0) + Eicosatetraenoyl-CoA => Coenzyme A + TG(16:1(9Z)/20:4(8Z,11Z,14Z,17Z)/20:4(8Z,11Z,14Z,17Z)); catalyst: Diacylglycerol O-acyltransferase 1 (Dgat1)

Linked pathways
Glycolysis via Dihydroxyacetone phosphate

Proteins
Diacylglycerol O-acyltransferase 1 (Dgat1, Q9Z2A7); Glycerol-3-phosphate acyltransferase 1, mitochondrial (Gpam, Q61586); Phosphatidate phosphatase LPIN1 (Lpin1, Q91ZP3); 1-acyl-sn-glycerol-3-phosphate acyltransferase beta (Agpat2, Q8K3K7); Glycerol-3-phosphate dehydrogenase [NAD(+)], cytoplasmic (Gpd1, P13707)

Metabolites
Coenzyme A; DG(16:1(9Z)/20:4(8Z,11Z,14Z,17Z)/0:0); Dihydroxyacetone phosphate; Eicosatetraenoyl-CoA; Glycerol 3-phosphate; Hydrogen Ion; LPA(16:1(9Z)/0:0); NAD; NADH; PA(16:1(9Z)/20:4(8Z,11Z,14Z,17Z)); Palmitoleyl-CoA; Phosphate; TG(16:1(9Z)/20:4(8Z,11Z,14Z,17Z)/20:4(8Z,11Z,14Z,17Z)); Water

References
PMID 8944226